Fructose and mannose metabolism in Granulicatella elegans ATCC 700633
Subsystem of EMBL GEMs Granulicatella elegans ATCC 700633, a genome-scale metabolic model of Granulicatella elegans ATCC 700633. It holds 3 reactions and 2 genes.
The model file names no subsystems; reactions are grouped by the subsystem or pathway that their identifiers have in BiGG, VMH, KEGG or MetaCyc, so a group may be only a fragment of its pathway.

1. D Fructose 1 phosphate D glyceraldehyde 3 phosphate lyase (FBA2), EC 4.1.2.13
   D-Fructose 1-phosphate <-> Dihydroxyacetone phosphate + D-Glyceraldehyde  (cytosol)
   Genes: WP_006703343.1

2. Mannose 1 phosphate guanylyltransferase (MAN1PT), EC 2.7.7.13
   GTP + H+ + D-Mannose 1-phosphate -> GDP-D-mannose + Diphosphate  (cytosol)
   Genes: WP_006702822.1

3. L-rhamnose transport via proton symport (RMNt)
   H+ [extracellular space] + L-Rhamnose [extracellular space] -> H+ [cytosol] + L-Rhamnose [cytosol]